Path2Models BMID000000141821: Thiamine metabolism
Organism: Salmonella schwarzengrund (strain CVM19633)
14 reactions and 16 genes.
The model assigns no subsystems; reactions are grouped by the KEGG pathway of their KEGG reaction, so a group may be only a fragment of its pathway. Arrows are two-way because the pipeline did not curate directions.

1. L-cysteine:[ThiI] sulfurtransferase, EC 2.8.1.7
   L-cysteine zwitterion + [Enzyme]-cysteine <-> L-alanine zwitterion + [Enzyme]-S-sulfanylcysteine  (intracellular)
   Genes: SeSA_A1470 or SeSA_A2783

2. R07461
   [Enzyme]-S-sulfanylcysteine + C15813 <-> C15814  (intracellular)
   Genes: SeSA_A0485

3. ATP:4-methyl-5-(2-hydroxyethyl)-thiazole 2-phosphotransferase, EC 2.7.1.50
   H(+) + ADP + 4-methyl-5-(2-phosphonatooxyethyl)thiazole(2-) <-> ATP + 5-(2-hydroxyethyl)-4-methylthiazole  (intracellular)
   Genes: SeSA_A2383 or MetaCyc_GH9O_874_MONOMER

4. ATP:4-amino-2-methyl-5-phosphomethylpyrimidine phosphotransferase, EC 2.7.4.7
   2-Methyl-4-amino-5-hydroxymethylpyrimidine diphosphate + ADP <-> ATP + 4-amino-2-methyl-5-phosphonatomethylpyrimidine(2-)  (intracellular)
   Genes: SeSA_A2382 or MetaCyc_GH9O_875_MONOMER

5. ATP:4-amino-5-hydroxymethyl-2-methylpyrimidine 5-phosphotransferase, EC 2.7.1.49
   H(+) + ADP + 4-amino-2-methyl-5-phosphonatomethylpyrimidine(2-) <-> ATP + 4-amino-5-hydroxymethyl-2-methylpyrimidine  (intracellular)
   Genes: SeSA_A2382 or MetaCyc_GH9O_875_MONOMER

6. R03472
   4-amino-5-hydroxymethyl-2-methylpyrimidine <-> 5-amino-1-(5-phosphonato-D-ribosyl)imidazol-3-ium  (intracellular)
   Genes: SeSA_A4374

7. 2-methyl-4-amino-5-hydroxymethylpyrimidine-diphosphate:4-methyl-5-(2-phosphoethyl)-thiazole 2-methyl-4-aminopyridine-5-methenyltransferase, EC 2.5.1.3
   H(+) + 2-Methyl-4-amino-5-hydroxymethylpyrimidine diphosphate + 4-methyl-5-(2-phosphonatooxyethyl)thiazole(2-) <-> diphosphate(3-) + thiamine(1+) monophosphate(2-)  (intracellular)
   Genes: SeSA_A4373 or MetaCyc_GH9O_5142_MONOMER

8. ATP:[ThiS] adenylyltransferase, EC 2.7.7.73
   diphosphate(3-) + C15813 <-> C15810 + ATP  (intracellular)
   Genes: SeSA_A4372

9. ATP:thiamin-phosphate phosphotransferase, EC 2.7.4.16
   ATP + thiamine(1+) monophosphate(2-) <-> ADP + Thiamine diphosphate  (intracellular)
   Genes: SeSA_A0479 or MetaCyc_GH9O_3157_MONOMER

10. Thiamin diphosphate phosphohydrolase, EC 3.6.1.15
   H2O + Thiamine diphosphate <-> H(+) + thiamine(1+) monophosphate(2-) + phosphate  (intracellular)
   Genes: SeSA_A0479

11. ATP:thiamine phosphotransferase, EC 2.7.1.89
   H(+) + thiamine(1+) monophosphate(2-) + ADP <-> ATP + Thiamine  (intracellular)
   Genes: SeSA_A1284

12. thiamin monophosphate phosphohydrolase, EC 3.1.3.-
   H2O + thiamine(1+) monophosphate(2-) <-> phosphate + Thiamine  (intracellular)
   Genes: SeSA_A1284

13. 1-Deoxy-D-xylulose-5-phosphate pyruvate-lyase (carboxylating), EC 2.2.1.7
   H(+) + pyruvate + D-glyceraldehyde 3-phosphate <-> CO(2) + 1-deoxy-D-xylulose 5-phosphate(2-)  (intracellular)
   Genes: SeSA_A0482 or MetaCyc_GH9O_3154_MONOMER

14. 2-(2-carboxy-4-methylthiazol-5-yl)ethyl phosphate isomerase, EC 5.3.99.10
   2-(2-carboxy-4-methylthiazol-5-yl)ethyl phosphate <-> (R,Z)- 2-(2-carboxy-4-methylthiazol-5(2H)-ylidene)ethyl phosphate  (intracellular)

Genes: SeSA_A0479, MetaCyc_GH9O_3157_MONOMER, SeSA_A1284, SeSA_A0485, SeSA_A1470, SeSA_A2783, SeSA_A4372, SeSA_A4374, SeSA_A2383, MetaCyc_GH9O_874_MONOMER, SeSA_A2382, MetaCyc_GH9O_875_MONOMER, SeSA_A4373, MetaCyc_GH9O_5142_MONOMER, SeSA_A0482, MetaCyc_GH9O_3154_MONOMER